One subsystem of Path2Models BMID000000140795, a genome-scale metabolic model of Pseudomonas mendocina (strain ymp): 32 reactions and 42 genes.
The model assigns no subsystems; reactions are grouped by the KEGG pathway of their KEGG reaction, so a group may be only a fragment of its pathway. Arrows are two-way because the pipeline did not curate directions.

reaction | equation | compartment | EC | gene rule | PMID
ATP:L-aspartate 4-phosphotransferase | ATP + L-aspartate(1-) ⇌ 4-phosphonato-L-aspartic acid(2-) + ADP | intracellular | 2.7.2.4 | Pmen_2902 or MetaCyc_GHR6_2958_MONOMER | -
L-Aspartate-4-semialdehyde:NADP+ oxidoreductase (phosphorylating) | H(+) + 4-phosphonato-L-aspartic acid(2-) + NADPH ⇌ L-aspartate 4-semialdehyde + NADP(+) + phosphate | intracellular | 1.2.1.11 | Pmen_2720 or MetaCyc_GHR6_2764_MONOMER or MetaCyc_GHR6_2765_MONOMER | -
L-Homoserine:NAD+ oxidoreductase | H(+) + NADH(2-) + L-aspartate 4-semialdehyde ⇌ L-homoserine zwitterion + NAD(+) | intracellular | 1.1.1.3 | Pmen_2012 or Pmen_3394 | -
L-homoserine:NADP+ oxidoreductase | H(+) + L-aspartate 4-semialdehyde + NADPH ⇌ L-homoserine zwitterion + NADP(+) | intracellular | 1.1.1.3 | Pmen_2012 or Pmen_3394 or MetaCyc_GHR6_2048_MONOMER or MetaCyc_GHR6_3454_MONOMER | -
Acetyl-CoA:L-homoserine O-acetyltransferase | CoA + O-acetyl-L-homoserine zwitterion ⇌ acetyl-CoA(4-) + L-homoserine zwitterion | intracellular | 2.3.1.31 | Pmen_4155 or MetaCyc_GHR6_4228_MONOMER | -
acetyl-CoA:L-serine O-acetyltransferase | CoA + O-acetyl-L-serine zwitterion ⇌ acetyl-CoA(4-) + L-serine | intracellular | 2.3.1.30 | Pmen_3513 or MetaCyc_GHR6_3573_MONOMER | -
L-Serine hydro-lyase | 2-aminoacrylic acid + H2O ⇌ L-serine | intracellular | 4.3.1.17 | Pmen_4547 | -
5-Methylthio-5-deoxy-D-ribose-1-phosphate ketol-isomerase | S-methyl-5-thio-alpha-D-ribose 1-phosphate(2-) ⇌ S-methyl-5-thio-D-ribulose 1-phosphate(2-) | intracellular | 5.3.1.23 | Pmen_1847 or MetaCyc_GHR6_1871_MONOMER | -
S-methyl-5'-thioadenosine:phosphate S-methyl-5-thio-alpha-D-ribosyl-transferase | adenine + S-methyl-5-thio-alpha-D-ribose 1-phosphate(2-) ⇌ 5'-S-methyl-5'-thioadenosine + phosphate | intracellular | 2.4.2.28 | Pmen_1591 or MetaCyc_GHR6_1611_MONOMER | -
S-adenosylmethioninamine:spermidine 3-aminopropyltransferase | H(+) + 5'-S-methyl-5'-thioadenosine + spermine(4+) ⇌ spermidine(3+) + S-adenosylmethioninaminium | intracellular | 2.5.1.16, 2.5.1.22 | - | -
D-cysteine sulfide-lyase (deaminating; pyruvate-forming) | H2O + D-cysteine zwitterion ⇌ H(+) + NH4(+) + pyruvate + hydrogen sulfide | intracellular | 4.4.1.15 | Pmen_2010 or MetaCyc_GHR6_2046_MONOMER | -
O4-succinyl-L-homoserine:hydrogen sulfide S-(3-amino-3-carboxypropyl)transferase | O-succinyl-L-homoserinate(1-) + hydrogen sulfide ⇌ homocysteine zwitterion + succinate(2-) | intracellular | 2.5.1.-, 2.5.1.48, 4.2.99.9 | Pmen_2710 | -
5-Methyltetrahydrofolate:L-homocysteine S-methyltransferase | L-methionine zwitterion + (6S)-5,6,7,8-tetrahydrofolate ⇌ homocysteine zwitterion + 5-methyltetrahydrofolate(2-) | intracellular | 2.1.1.13, 2.1.1.14 | Pmen_2159 or Pmen_1683 or MetaCyc_GHR6_2199_MONOMER | -
5-Methyltetrahydropteroyltri-L-glutamate:L-homocysteine S-methyltransferase | homocysteine zwitterion + 5-methyltetrahydropteroyltri-L-glutamate(4-) ⇌ tetrahydropteroyltri-L-glutamate(4-) + L-methionine zwitterion | intracellular | 2.1.1.14 | Pmen_1683 or Pmen_2159 or MetaCyc_GHR6_1704_MONOMER | -
R07396 | 4-methylthio-2-oxobutanoate + L-glutamate ⇌ 2-oxoglutarate + L-methionine zwitterion | intracellular | 2.6.1.2, 2.6.1.42, 2.6.1.5, 2.6.1.57, 2.6.1.6, 2.6.1.73 | Pmen_2738 or Pmen_3114 | -
ATP:L-methionine S-adenosyltransferase | H2O + ATP + L-methionine zwitterion ⇌ diphosphate(3-) + S-adenosyl-L-methionine + phosphate | intracellular | 2.5.1.6 | Pmen_0454 or MetaCyc_GHR6_454_MONOMER | -
S-Adenosyl-L-methionine:DNA (cytosine-5-)-methyltransferase | H(+) + a DNA 5-methylcytosine + S-adenosyl-L-homocysteine ⇌ DNA-Cytosines + S-adenosyl-L-methionine | intracellular | 2.1.1.37 | Pmen_4036 or MetaCyc_GHR6_4109_MONOMER | -
S-Adenosyl-L-methionine:L-homocysteine S-methyltransferase | H(+) + S-adenosyl-L-homocysteine + L-methionine zwitterion ⇌ homocysteine zwitterion + S-adenosyl-L-methionine | intracellular | 2.1.1.-, 2.1.1.10 | Pmen_1683 or Pmen_2159 | -
S-Adenosyl-L-homocysteine hydrolase | S-adenosyl-L-homocysteine + H2O ⇌ homocysteine zwitterion + adenosine | intracellular | 3.3.1.1 | Pmen_0449 or MetaCyc_GHR6_449_MONOMER | -
Trimethylaminoacetate:L-homosysteine S-methyltransferase | homocysteine zwitterion + betaine ⇌ N,N-dimethylglycine zwitterion + L-methionine zwitterion | intracellular | 2.1.1.5 | Pmen_1683 or Pmen_2159 | -
L-Methionine:oxygen oxidoreductase (deaminating) | H2O + dioxygen + L-methionine zwitterion ⇌ NH4(+) + hydrogen peroxide + 4-methylthio-2-oxobutanoate | intracellular | 1.4.3.2 | Pmen_2738 or Pmen_3114 | -
1,2-dihydroxy-5-(methylthio)pent-1-en-3-one:oxygen oxidoreductase (formate-forming) | H(+) + 4-methylthio-2-oxobutanoate + formate ⇌ dioxygen + 1,2-dihydroxy-3-keto-5-methylthiopentene | intracellular | 1.13.11.54 | Pmen_1884 | -
1,2-dihydroxy-5-(methylthio)pent-1-en-3-one:oxygen oxidoreductase (formate- and CO-forming) | H(+) + dioxygen + 1,2-dihydroxy-3-keto-5-methylthiopentene ⇌ H(+) + 3-(methylthio)propionate + carbon monoxide(1+) + formate | intracellular | 1.13.11.53 | Pmen_1884 | -
L-cystathionine L-homocysteine-lyase (deaminating; pyruvate-forming) | H2O + L-cystathionine dizwitterion ⇌ homocysteine zwitterion + NH4(+) + pyruvate | intracellular | 4.4.1.8 | MetaCyc_GHR6_2755_MONOMER | -
S-(5-deoxy-D-ribos-5-yl)-L-homocysteine homocysteine-lyase [(4S)-4,5-dihydroxypentan-2,3-dione-forming] | homocysteine zwitterion + (S)-4,5-dihydroxypentane-2,3-dione ⇌ S-(5-deoxy-D-ribos-5-yl)-L-homocysteine zwitterion | intracellular | 4.4.1.21 | - | -
S-Adenosyl-L-homocysteine homocysteinylribohydrolase | adenine + S-(5-deoxy-D-ribos-5-yl)-L-homocysteine zwitterion ⇌ S-adenosyl-L-homocysteine + H2O | intracellular | 3.2.2.9 | - | -
O-acetyl-L-homoserine:hydrogen sulfide S-(3-amino-3-carboxypropyl)transferase | O-acetyl-L-homoserine zwitterion + hydrogen sulfide ⇌ homocysteine zwitterion + acetate | intracellular | 2.5.1.49, 4.2.99.10, 4.2.99.8 | MetaCyc_GHR6_2755_MONOMER | -
O3-acetyl-L-serine:hydrogen-sulfide 2-amino-2-carboxyethyltransferase | acetate + L-cysteine zwitterion ⇌ O-acetyl-L-serine zwitterion + hydrogen sulfide | intracellular | 2.5.1.47, 2.5.1.49, 2.5.1.65, 4.2.99.8 | Pmen_1733 or Pmen_1790 or MetaCyc_GHR6_1756_MONOMER or MetaCyc_GHR6_1814_MONOMER | -
O3-Acetyl-L-serine acetate-lyase (adding hydrogen sulfide) | H(+) + S-sulfo-L-cysteine + acetate ⇌ trioxidosulfanidosulfate(1-) + O-acetyl-L-serine zwitterion | intracellular | 2.5.1.47, 2.5.1.48 | Pmen_1733 or MetaCyc_GHR6_1756_MONOMER or MetaCyc_GHR6_1814_MONOMER | -
3-Mercaptopyruvate:cyanide sulfurtransferase | pyruvate + trioxidosulfanidosulfate(1-) ⇌ 3-mercaptopyruvate + HSO(3)(-) | intracellular | 2.8.1.2 | Pmen_0622 or Pmen_1769 or Pmen_4335 | -
O-Succinyl-L-homoserine succinate-lyase (deaminating; 2-oxobutanoate-forming) | H(+) + H2O + O-succinyl-L-homoserinate(1-) ⇌ 2 H(+) + NH4(+) + 2-oxobutanoate + succinate(2-) | intracellular | 2.5.1.48, 4.2.99.9 | MetaCyc_GHR6_2755_MONOMER | -
O-Succinyl-L-homoserine succinate-lyase (adding cysteine) | H(+) + succinate(2-) + L-cystathionine dizwitterion ⇌ L-cysteine zwitterion + O-succinyl-L-homoserinate(1-) | intracellular | 2.5.1.48, 4.2.99.9 | MetaCyc_GHR6_2755_MONOMER | -

Subsystem: Cysteine and methionine metabolism